Organism: Homo sapiens
Category: Metabolic

Summary:
A triglyceride (TG, triacylglycerol, TAG, or triacylglyceride) is an ester derived from glycerol and three fatty acids. Triglycerides are the main constituents of body fat in humans and other animals, as well as vegetable fat. They are also present in the blood to enable the bidirectional transference of adipose fat and blood glucose from the liver, and are a major component of human skin oils. (Wikipedia) De novo biosynthesis of triglycerides is also known as the phosphatidic acid pathway, and it is mainly associated with the liver and adipose tissue. All membrane-localized enzymes are coloured dark green in the image. First, dihydroxyacetone phosphate (or glycerone phosphate) from glycolysis is used by the cytosolic enzyme glycerol-3-phosphate dehydrogenase [NAD(+)] to synthesize sn-glycerol 3-phosphate. Second, the mitochondrial outer membrane enzyme glycerol-3-phosphate acyltransferase esterifies an acyl-group to the sn-1 position of sn-glycerol 3-phosphate to form 1-acyl-sn-glycerol 3-phosphate (lysophosphatidic acid or LPA). The next three steps are localized to the endoplasmic reticulum membrane. The enzyme 1-acyl-sn-glycerol-3-phosphate acyltransferase converts LPA into phosphatidic acid (1,2-diacyl-sn-glycerol 3-phosphate) by esterifying an acyl-group to the sn-2 position of the glycerol backbone. Next, magnesium-dependent phosphatidate phosphatase catalyzes the conversion of phosphatidic acid into diacylglycerol. Last, the enzyme diacylglycerol O-acyltransferase synthesizes triacylglycerol from diacylglycerol and a fatty acyl-CoA.

Steps:
1. NADH + Dihydroxyacetone phosphate + Hydrogen Ion => NAD + Glycerol 3-phosphate; enzyme: Glycerol-3-phosphate dehydrogenase [NAD(+)], cytoplasmic (GPD1)
2. Palmitoleyl-CoA + Glycerol 3-phosphate => Coenzyme A + LPA(16:1(9Z)/0:0); enzyme: Glycerol-3-phosphate acyltransferase 1, mitochondrial (GPAM)
3. LPA(16:1(9Z)/0:0) + Oleoyl-CoA => Coenzyme A + PA(16:1(9Z)/18:1(9Z)); enzyme: 1-acyl-sn-glycerol-3-phosphate acyltransferase alpha (AGPAT1)
4. PA(16:1(9Z)/18:1(9Z)) + Water => DG(16:1(9Z)/18:1(9Z)/0:0) + Phosphate; enzyme: Phosphatidate phosphatase LPIN1 (LPIN1)
5. DG(16:1(9Z)/18:1(9Z)/0:0) + Eicosadienoyl-CoA => Coenzyme A + TG(16:1(9Z)/18:1(9Z)/20:2(11Z,14Z)); enzyme: Diacylglycerol O-acyltransferase 1 (DGAT1)

Linked pathways:
Glycolysis via Dihydroxyacetone phosphate

Proteins:
Glycerol-3-phosphate acyltransferase 1, mitochondrial (GPAM, Q9HCL2); Glycerol-3-phosphate dehydrogenase [NAD(+)], cytoplasmic (GPD1, P21695); 1-acyl-sn-glycerol-3-phosphate acyltransferase alpha (AGPAT1, Q99943); Diacylglycerol O-acyltransferase 1 (DGAT1, O75907); Phosphatidate phosphatase LPIN1 (LPIN1, Q14693)

Metabolites:
Coenzyme A; DG(16:1(9Z)/18:1(9Z)/0:0); Dihydroxyacetone phosphate; Eicosadienoyl-CoA; Glycerol 3-phosphate; Hydrogen Ion; LPA(16:1(9Z)/0:0); NAD; NADH; Oleoyl-CoA; PA(16:1(9Z)/18:1(9Z)); Palmitoleyl-CoA; Phosphate; TG(16:1(9Z)/18:1(9Z)/20:2(11Z,14Z)); Water

References:
PMID 18238778, PMID 21873652, PMID 16214399, PMID 8944226, PMID 24549054, PMID 7772607, PMID 14702039, PMID 17974005

Pathway: De Novo Triacylglycerol Biosynthesis TG(16:1(9Z)/18:1(9Z)/20:2(11Z,14Z)) (SMP0032851, PW033751)